Benzoate degradation - Streptomyces sp. MOE7
KEGG pathway stro00362
Organism: Streptomyces sp. MOE7 (Prokaryotes > Bacteria > Actinomycetota > Streptomyces)
Derived from the reference map by orthology, which does not show that the pathway is active here.
Class: Metabolism > Xenobiotics biodegradation and metabolism

## Reactions
  2-Oxo-2,3-dihydrofuran-5-acetate => 3-Oxoadipate. 2-Oxo-2,3-dihydrofuran-5-acetate + H2O <=> 3-Oxoadipate (R02991, EC 3.1.1.24). Catalysed by 3-oxoadipate enol-lactonase / 4-carboxymuconolactone decarboxylase: STRMOE7_30805, STRMOE7_29930.
  4-Hydroxy-2-oxopentanoate => Acetaldehyde + Pyruvate. Acetaldehyde + Pyruvate <=> 4-Hydroxy-2-oxopentanoate (R00750, EC 4.1.3.39). Catalysed by 4-hydroxy 2-oxovalerate aldolase: STRMOE7_30710.
  2-Hydroxymuconate <=> gamma-Oxalocrotonate (R03966, EC 5.3.2.6). Catalysed by 4-oxalocrotonate tautomerase: STRMOE7_30690.
  3-Oxoadipyl-CoA => Succinyl-CoA + Acetyl-CoA. Succinyl-CoA + Acetyl-CoA <=> CoA + 3-Oxoadipyl-CoA (R00829, EC 2.3.1.16). Catalysed by acetyl-CoA acyltransferase: STRMOE7_29480, STRMOE7_12390, STRMOE7_12490, STRMOE7_04820.
  3,4-Dihydroxybenzoate => 3-Carboxy-cis,cis-muconate. 3,4-Dihydroxybenzoate + Oxygen <=> 3-Carboxy-cis,cis-muconate (R01631, EC 1.13.11.3). Catalysed by protocatechuate 3,4-dioxygenase, alpha subunit: STRMOE7_29920; protocatechuate 3,4-dioxygenase, beta subunit: STRMOE7_29915.
  3-Carboxy-cis,cis-muconate => 2-Carboxy-2,5-dihydro-5-oxofuran-2-acetate. 2-Carboxy-2,5-dihydro-5-oxofuran-2-acetate <=> 3-Carboxy-cis,cis-muconate (R03307, EC 5.5.1.2). Catalysed by 3-carboxy-cis,cis-muconate cycloisomerase: STRMOE7_29925.
  2-Carboxy-2,5-dihydro-5-oxofuran-2-acetate <=> 2-Oxo-2,3-dihydrofuran-5-acetate. 2-Carboxy-2,5-dihydro-5-oxofuran-2-acetate <=> 2-Oxo-2,3-dihydrofuran-5-acetate + CO2 (R03470, EC 4.1.1.44). Catalysed by 4-carboxymuconolactone decarboxylase: STRMOE7_11805; 3-oxoadipate enol-lactonase / 4-carboxymuconolactone decarboxylase: STRMOE7_30805, STRMOE7_29930.
  4-Hydroxybenzoate <=> 3,4-Dihydroxybenzoate. 4-Hydroxybenzoate + Oxygen + NADPH + H+ <=> 3,4-Dihydroxybenzoate + NADP+ + H2O (R01298, EC 1.14.13.2). Catalysed by p-hydroxybenzoate 3-monooxygenase: STRMOE7_29935, STRMOE7_07095.
  3-Hydroxypimeloyl-CoA => 3-Oxopimeloyl-CoA. 3-Hydroxypimeloyl-CoA + NAD+ <=> 3-Oxopimeloyl-CoA + NADH + H+ (R05305, EC 1.1.1.35). Catalysed by 3-hydroxyacyl-CoA dehydrogenase / enoyl-CoA hydratase / 3-hydroxybutyryl-CoA epimerase: STRMOE7_31700.
  3-Oxopimeloyl-CoA => Glutaryl-CoA. 3-Oxopimeloyl-CoA + CoA <=> Glutaryl-CoA + Acetyl-CoA (R05586, EC 2.3.1.16). Catalysed by acetyl-CoA acyltransferase: STRMOE7_29480, STRMOE7_12390, STRMOE7_12490, STRMOE7_04820.
  Glutaryl-CoA => Crotonoyl-CoA. Glutaryl-CoA + Electron-transferring flavoprotein <=> Crotonoyl-CoA + Reduced electron-transferring flavoprotein + CO2 (R02488, EC 1.3.8.6). Catalysed by glutaryl-CoA dehydrogenase: STRMOE7_09575, STRMOE7_32475.
  Crotonoyl-CoA => (S)-3-Hydroxybutanoyl-CoA. (S)-3-Hydroxybutanoyl-CoA <=> Crotonoyl-CoA + H2O (R03026, EC 4.2.1.17). Catalysed by enoyl-CoA hydratase: STRMOE7_26735; 3-hydroxyacyl-CoA dehydrogenase / enoyl-CoA hydratase / 3-hydroxybutyryl-CoA epimerase: STRMOE7_31700.
  (S)-3-Hydroxybutanoyl-CoA => Acetoacetyl-CoA. (S)-3-Hydroxybutanoyl-CoA + NADP+ <=> Acetoacetyl-CoA + NADPH + H+ (R01976, EC 1.1.1.157). Catalysed by 3-hydroxybutyryl-CoA dehydrogenase: STRMOE7_31110, STRMOE7_08540, STRMOE7_26375.
  Acetoacetyl-CoA => Acetyl-CoA. 2 Acetyl-CoA <=> CoA + Acetoacetyl-CoA (R00238, EC 2.3.1.16, 2.3.1.9). Catalysed by acetyl-CoA C-acetyltransferase: STRMOE7_26450, STRMOE7_06575, STRMOE7_31695, STRMOE7_12490, STRMOE7_04820, STRMOE7_33140, STRMOE7_16010; acetyl-CoA acyltransferase: STRMOE7_29480, STRMOE7_12390, STRMOE7_12490, STRMOE7_04820.
